# De Novo Triacylglycerol Biosynthesis TG(14:1(9Z)/20:3(5Z,8Z,11Z)/18:3(9Z,12Z,15Z)) (SMP0020893, PW021768)

Organism: Homo sapiens
Category: Metabolite Pathway / Metabolic

## Summary
A triglyceride (TG, triacylglycerol, TAG, or triacylglyceride) is an ester derived from glycerol and three fatty acids. Triglycerides are the main constituents of body fat in humans and other animals, as well as vegetable fat. They are also present in the blood to enable the bidirectional transference of adipose fat and blood glucose from the liver, and are a major component of human skin oils. (Wikipedia) De novo biosynthesis of triglycerides is also known as the phosphatidic acid pathway, and it is mainly associated with the liver and adipose tissue. All membrane-localized enzymes are coloured dark green in the image. First, dihydroxyacetone phosphate (or glycerone phosphate) from glycolysis is used by the cytosolic enzyme glycerol-3-phosphate dehydrogenase [NAD(+)] to synthesize sn-glycerol 3-phosphate. Second, the mitochondrial outer membrane enzyme glycerol-3-phosphate acyltransferase esterifies an acyl-group to the sn-1 position of sn-glycerol 3-phosphate to form 1-acyl-sn-glycerol 3-phosphate (lysophosphatidic acid or LPA). The next three steps are localized to the endoplasmic reticulum membrane. The enzyme 1-acyl-sn-glycerol-3-phosphate acyltransferase converts LPA into phosphatidic acid (1,2-diacyl-sn-glycerol 3-phosphate) by esterifying an acyl-group to the sn-2 position of the glycerol backbone. Next, magnesium-dependent phosphatidate phosphatase catalyzes the conversion of phosphatidic acid into diacylglycerol. Last, the enzyme diacylglycerol O-acyltransferase synthesizes triacylglycerol from diacylglycerol and a fatty acyl-CoA.

## Steps
1. NADH + Dihydroxyacetone phosphate + Hydrogen Ion => NAD + Glycerol 3-phosphate; catalyst: Glycerol-3-phosphate dehydrogenase [NAD(+)], cytoplasmic (GPD1)
2. Myristoleoyl-CoA + Glycerol 3-phosphate => Coenzyme A + LPA(14:1(9Z)/0:0); catalyst: Glycerol-3-phosphate acyltransferase 1, mitochondrial (GPAM)
3. Meadoyl-CoA + LPA(14:1(9Z)/0:0) => Coenzyme A + PA(14:1(9Z)/20:3(5Z,8Z,11Z)); catalyst: 1-acyl-sn-glycerol-3-phosphate acyltransferase alpha (AGPAT1)
4. Water + PA(14:1(9Z)/20:3(5Z,8Z,11Z)) => DG(14:1(9Z)/20:3(5Z,8Z,11Z)/0:0) + Phosphate; catalyst: Phosphatidate phosphatase LPIN1 (LPIN1)
5. DG(14:1(9Z)/20:3(5Z,8Z,11Z)/0:0) + alpha-Linolenoyl-CoA => Coenzyme A + TG(14:1(9Z)/20:3(5Z,8Z,11Z)/18:3(9Z,12Z,15Z)); catalyst: Diacylglycerol O-acyltransferase 1 (DGAT1)

## Linked pathways
Glycolysis via Dihydroxyacetone phosphate

## Proteins
Glycerol-3-phosphate acyltransferase 1, mitochondrial (GPAM, Q9HCL2); Glycerol-3-phosphate dehydrogenase [NAD(+)], cytoplasmic (GPD1, P21695); 1-acyl-sn-glycerol-3-phosphate acyltransferase alpha (AGPAT1, Q99943); Diacylglycerol O-acyltransferase 1 (DGAT1, O75907); Phosphatidate phosphatase LPIN1 (LPIN1, Q14693)

## Metabolites
Coenzyme A; DG(14:1(9Z)/20:3(5Z,8Z,11Z)/0:0); Dihydroxyacetone phosphate; Glycerol 3-phosphate; Hydrogen Ion; LPA(14:1(9Z)/0:0); Meadoyl-CoA; Myristoleoyl-CoA; NAD; NADH; PA(14:1(9Z)/20:3(5Z,8Z,11Z)); Phosphate; TG(14:1(9Z)/20:3(5Z,8Z,11Z)/18:3(9Z,12Z,15Z)); Water; alpha-Linolenoyl-CoA

## References
PMID 18238778, PMID 21873652, PMID 16214399, PMID 8944226, PMID 24549054, PMID 7772607, PMID 14702039, PMID 17974005